One subsystem of AGORA2 Bilophila wadsworthia ATCC 49260, a genome-scale metabolic model of Bilophila wadsworthia ATCC 49260, version 2.01: 239 reactions (part 2 of 2).

- ATP [cytosol] + H2O [cytosol] + hexanesulfonate [periplasm] => ADP [cytosol] + H+ [cytosol] + hexanesulfonate [cytosol] + phosphate [cytosol]. hexanesulfonate transport via ABC system, periplasmatic, no gene assigned.
- ATP [cytosol] + H2O [cytosol] + Hg2+ [cytosol] => ADP [cytosol] + H+ [cytosol] + Hg2+ [periplasm] + phosphate [cytosol]. Mercury (Hg+2) ABC transporter, periplasmatic, no gene assigned.
- Hg2+ [extracellular space] <=> Hg2+ [periplasm]. Hg2+ diffusion extracellular to periplasm, no gene assigned.
- Hypoxanthine [extracellular space] <=> Hypoxanthine [periplasm]. Hypoxanthine diffusion extracellular to periplasm, no gene assigned.
- Hypoxanthine [periplasm] <=> Hypoxanthine [cytosol]. Hypoxanthine Transport, periplasmatic, no gene assigned.
- H+ [extracellular space] <=> H+ [periplasm]. proton diffusion extracellular to periplasm, no gene assigned.
- L-isoleucine [extracellular space] <=> L-isoleucine [periplasm]. L-isoleucine diffusion extracellular to periplasm, no gene assigned.
- ATP [cytosol] + H2O [cytosol] + L-isoleucine [periplasm] => ADP [cytosol] + H+ [cytosol] + L-isoleucine [cytosol] + phosphate [cytosol]. L-isoleucine transport via ABC system, periplasmatic, no gene assigned.
- H+ [periplasm] + L-isoleucine [periplasm] <=> H+ [cytosol] + L-isoleucine [cytosol]. L-isoleucine reversible transport via proton symport, periplasmatic, no gene assigned.
- Isethionic acid [extracellular space] <=> Isethionic acid [periplasm]. Isethionic acid diffusion extracellular to periplasm, no gene assigned.
- ATP [cytosol] + H2O [cytosol] + Isethionic acid [periplasm] => ADP [cytosol] + H+ [cytosol] + Isethionic acid [cytosol] + phosphate [cytosol]. isethionate transport via ABC system, periplasmatic, no gene assigned.
- potassium [extracellular space] <=> potassium [periplasm]. potassium diffusion extracellular to periplasm, no gene assigned.
- potassium [periplasm] <=> potassium [cytosol]. potassium transport via uniport reversible (facilitated diffusion), periplasmatic, no gene assigned.
- H+ [periplasm] + potassium [cytosol] => H+ [cytosol] + potassium [periplasm]. potassium proton antiporter irreversible, periplasmatic, no gene assigned.
- L-lactate [extracellular space] <=> L-lactate [periplasm]. L-lactate diffusion extracellular to periplasm, no gene assigned.
- H+ [periplasm] + L-lactate [periplasm] <=> H+ [cytosol] + L-lactate [cytosol]. L-Lactate Reversible Transport via Proton Symport, periplasmatic, no gene assigned.
- L-cysteate(1-) [extracellular space] <=> L-cysteate(1-) [periplasm]. L-cysteate(1-) diffusion extracellular to periplasm, no gene assigned.
- L-cysteate(1-) [periplasm] + ATP [cytosol] + H2O [cytosol] => L-cysteate(1-) [cytosol] + ADP [cytosol] + H+ [cytosol] + phosphate [cytosol]. L-cysteate transport via ABC system, periplasmatic, no gene assigned.
- L-leucine [extracellular space] <=> L-leucine [periplasm]. L-leucine diffusion extracellular to periplasm, no gene assigned.
- ATP [cytosol] + H2O [cytosol] + L-leucine [periplasm] => ADP [cytosol] + H+ [cytosol] + L-leucine [cytosol] + phosphate [cytosol]. L-leucine transport via ABC system, periplasmatic, no gene assigned.
- H+ [periplasm] + L-leucine [periplasm] <=> H+ [cytosol] + L-leucine [cytosol]. L-leucine reversible transport via proton symport, periplasmatic, no gene assigned.
- L-lysine [extracellular space] <=> L-lysine [periplasm]. L-lysine diffusion extracellular to periplasm, no gene assigned.
- ATP [cytosol] + H2O [cytosol] + L-lysine [periplasm] => ADP [cytosol] + H+ [cytosol] + L-lysine [cytosol] + phosphate [cytosol]. L-lysine transport via ABC system, periplasmatic (EC 3.6.3.21), no gene assigned.
- H+ [periplasm] + L-lysine [cytosol] <=> H+ [cytosol] + L-lysine [periplasm]. L-lysine transport out via proton antiport reversible, periplasmatic, no gene assigned.
- L-methionyl-L-alanine [extracellular space] <=> L-methionyl-L-alanine [periplasm]. L-methionyl-L-alanine diffusion extracellular to periplasm, no gene assigned.
- ATP [cytosol] + H2O [cytosol] + L-methionyl-L-alanine [periplasm] => ADP [cytosol] + H+ [cytosol] + L-methionyl-L-alanine [cytosol] + phosphate [cytosol]. L-methionyl-L-alanine transport via ABC system, periplasmatic, no gene assigned.
- L-methionine-R-sulfoxide [extracellular space] <=> L-methionine-R-sulfoxide [periplasm]. L-methionine-R-sulfoxide diffusion extracellular to periplasm, no gene assigned.
- ATP [cytosol] + H2O [cytosol] + L-methionine-R-sulfoxide [periplasm] => ADP [cytosol] + H+ [cytosol] + L-methionine-R-sulfoxide [cytosol] + phosphate [cytosol]. L-methionine R-oxide transport via ABC system, periplasmatic, no gene assigned.
- L-Methionine Sulfoxide [extracellular space] <=> L-Methionine Sulfoxide [periplasm]. L-Methionine Sulfoxide diffusion extracellular to periplasm, no gene assigned.
- ATP [cytosol] + H2O [cytosol] + L-Methionine Sulfoxide [periplasm] => ADP [cytosol] + H+ [cytosol] + L-Methionine Sulfoxide [cytosol] + phosphate [cytosol]. L-methionine S-oxide transport via ABC system, periplasmatic, no gene assigned.
- D-Methionine [extracellular space] <=> D-Methionine [periplasm]. D-Methionine diffusion extracellular to periplasm, no gene assigned.
- ATP [cytosol] + H2O [cytosol] + D-Methionine [periplasm] => ADP [cytosol] + H+ [cytosol] + D-Methionine [cytosol] + phosphate [cytosol]. D-methionine transport via ABC system, periplasmatic, no gene assigned.
- L-methionine [extracellular space] <=> L-methionine [periplasm]. L-methionine diffusion extracellular to periplasm, no gene assigned.
- ATP [cytosol] + H2O [cytosol] + L-methionine [periplasm] => ADP [cytosol] + H+ [cytosol] + L-methionine [cytosol] + phosphate [cytosol]. L-methionine transport via ABC system, periplasmatic, no gene assigned.
- magnesium [extracellular space] <=> magnesium [periplasm]. magnesium diffusion extracellular to periplasm, no gene assigned.
- ATP [cytosol] + H2O [cytosol] + magnesium [periplasm] => ADP [cytosol] + H+ [cytosol] + magnesium [cytosol] + phosphate [cytosol]. magnesium transport via ABC system, periplasmatic, no gene assigned.
- magnesium [cytosol] <=> magnesium [periplasm]. magnesium transport in/out via permease (no H+), periplasmatic, no gene assigned.
- Mn2+ [extracellular space] <=> Mn2+ [periplasm]. Mn2+ diffusion extracellular to periplasm, no gene assigned.
- H+ [periplasm] + Mn2+ [periplasm] => H+ [cytosol] + Mn2+ [cytosol]. manganese transport in via proton symport, periplasmatic, no gene assigned.
- 3-(n-Morpholino)Propanesulfonic Acid [extracellular space] <=> 3-(n-Morpholino)Propanesulfonic Acid [periplasm]. 3-(n-Morpholino)Propanesulfonic Acid diffusion extracellular to periplasm, no gene assigned.
- ATP [cytosol] + H2O [cytosol] + 3-(n-Morpholino)Propanesulfonic Acid [periplasm] => ADP [cytosol] + H+ [cytosol] + 3-(n-Morpholino)Propanesulfonic Acid [cytosol] + phosphate [cytosol]. MOPS transport via ABC system, periplasmatic, no gene assigned.
- Menaquinone 7 [extracellular space] <=> Menaquinone 7 [periplasm]. Menaquinone 7 diffusion extracellular to periplasm, no gene assigned.
- Menaquinone 7 [periplasm] => Menaquinone 7 [cytosol]. Menaquinone secretion (menaquinone 7), periplasmatic, no gene assigned.
- methanesulfonate [extracellular space] <=> methanesulfonate [periplasm]. methanesulfonate diffusion extracellular to periplasm, no gene assigned.
- ATP [cytosol] + H2O [cytosol] + methanesulfonate [periplasm] => ADP [cytosol] + H+ [cytosol] + methanesulfonate [cytosol] + phosphate [cytosol]. methanesulfonate transport via ABC system (periplasm), periplasmatic, no gene assigned.
- Sodium [extracellular space] <=> Sodium [periplasm]. Sodium diffusion extracellular to periplasm, no gene assigned.
- H+ [periplasm] + Sodium [cytosol] <=> H+ [cytosol] + Sodium [periplasm]. Sodium Proton Antiporter (H:Na Is 1:1), periplasmatic, no gene assigned.
- Ammonium [periplasm] <=> Ammonium [cytosol]. Transport of Ammonium ion, periplasmatic, no gene assigned.
- Ammonium [extracellular space] <=> Ammonium [periplasm]. Ammonium diffusion extracellular to periplasm, no gene assigned.
- Nitrite [extracellular space] <=> Nitrite [periplasm]. Nitrite diffusion extracellular to periplasm, no gene assigned.
- H+ [periplasm] + Nitrite [periplasm] => H+ [cytosol] + Nitrite [cytosol]. nitrite transport in via proton symport, irreversible, periplasmatic, no gene assigned.
- Nitrate [extracellular space] <=> Nitrate [periplasm]. Nitrate diffusion extracellular to periplasm, no gene assigned.
- ATP [cytosol] + H2O [cytosol] + Nitrate [periplasm] => ADP [cytosol] + H+ [cytosol] + Nitrate [cytosol] + phosphate [cytosol]. nitrate transport via ABC system, periplasmatic (EC 3.6.3.26), no gene assigned.
- O2 [periplasm] => O2 [cytosol]. O2 transport in via diffusion, periplasmatic, no gene assigned.
- O2 [extracellular space] <=> O2 [periplasm]. O2 diffusion extracellular to periplasm, no gene assigned.
- octadecanoate (n-C18:0) [extracellular space] <=> octadecanoate (n-C18:0) [periplasm]. octadecanoate (n-C18:0) diffusion extracellular to periplasm, no gene assigned.
- H+ [periplasm] + octadecanoate (n-C18:0) [periplasm] => H+ [cytosol] + octadecanoate (n-C18:0) [cytosol]. Octadecanoate transport via proton symport, periplasmatic, no gene assigned.
- Lead [extracellular space] <=> Lead [periplasm]. Lead diffusion extracellular to periplasm, no gene assigned.
- ATP [cytosol] + H2O [cytosol] + Lead [cytosol] => ADP [cytosol] + H+ [cytosol] + Lead [periplasm] + phosphate [cytosol]. Lead (Pb+2) ABC transporter, periplasmatic, no gene assigned.
- Protoheme [extracellular space] <=> Protoheme [periplasm]. Protoheme diffusion extracellular to periplasm, no gene assigned.
- ATP [cytosol] + H2O [cytosol] + Protoheme [periplasm] => ADP [cytosol] + H+ [cytosol] + Protoheme [cytosol] + phosphate [cytosol]. Heme transport via ABC system, periplasmatic, no gene assigned.
- L-phenylalanine [extracellular space] <=> L-phenylalanine [periplasm]. L-phenylalanine diffusion extracellular to periplasm, no gene assigned.
- H+ [periplasm] + L-phenylalanine [periplasm] <=> H+ [cytosol] + L-phenylalanine [cytosol]. L-phenylalanine reversible transport via proton symport, periplasmatic, no gene assigned.
- ATP [cytosol] + H2O [cytosol] + phosphate [periplasm] => ADP [cytosol] + H+ [cytosol] + 2 phosphate [cytosol]. phosphate transport via ABC system, periplasmatic, no gene assigned.
- H+ [periplasm] + phosphate [periplasm] => H+ [cytosol] + phosphate [cytosol]. PIt6b irreversible, periplasmatic, no gene assigned.
- 3 Sodium [periplasm] + phosphate [periplasm] => 3 Sodium [cytosol] + phosphate [cytosol]. PIt7ir, periplasmatic, no gene assigned.
- phosphate [extracellular space] <=> phosphate [periplasm]. hydrogenphosphate diffusion extracellular to periplasm, no gene assigned.
- (R)-Pantothenate [extracellular space] <=> (R)-Pantothenate [periplasm]. (R)-Pantothenate diffusion extracellular to periplasm, no gene assigned.
- Sodium [periplasm] + (R)-Pantothenate [periplasm] => Sodium [cytosol] + (R)-Pantothenate [cytosol]. Pantothenate sodium symporter, periplasmatic, no gene assigned.
- H+ [cytosol] + Diphosphate [cytosol] => H+ [periplasm] + Diphosphate [periplasm]. Diphosphate export via proton symport, periplasmatic, no gene assigned.
- Diphosphate [extracellular space] <=> Diphosphate [periplasm]. Diphosphate diffusion extracellular to periplasm, no gene assigned.
- 1-Propanol [extracellular space] <=> 1-Propanol [periplasm]. 1-Propanol diffusion extracellular to periplasm, no gene assigned.
- H+ [periplasm] + 1-Propanol [periplasm] <=> H+ [cytosol] + 1-Propanol [cytosol]. Propanol transport via proton symport, reversible, periplasmatic, no gene assigned.
- L-proline [extracellular space] <=> L-proline [periplasm]. L-proline diffusion extracellular to periplasm, no gene assigned.
- Sodium [periplasm] + L-proline [periplasm] <=> Sodium [cytosol] + L-proline [cytosol]. proline transporter, periplasmatic, no gene assigned.
- Putrescine [extracellular space] <=> Putrescine [periplasm]. Putrescine diffusion extracellular to periplasm, no gene assigned.
- ATP [cytosol] + H2O [cytosol] + Putrescine [periplasm] => ADP [cytosol] + H+ [cytosol] + phosphate [cytosol] + Putrescine [cytosol]. Putrescine-ABC transport, periplasmatic (EC 3.6.3.31), no gene assigned.
- Pyruvate [extracellular space] <=> Pyruvate [periplasm]. pyruvate diffusion extracellular to periplasm, no gene assigned.
- D-ribose [extracellular space] <=> D-ribose [periplasm]. D-ribose diffusion extracellular to periplasm, no gene assigned.
- ATP [cytosol] + H2O [cytosol] + D-ribose [periplasm] => ADP [cytosol] + H+ [cytosol] + phosphate [cytosol] + D-ribose [cytosol]. D-ribose transport via ABC system, periplasmatic (EC 3.6.3.17), no gene assigned.
- ATP [cytosol] + H2O [cytosol] + D-ribose [cytosol] => ADP [cytosol] + H+ [cytosol] + phosphate [cytosol] + D-ribose [periplasm]. D-ribose transport out via ABC system, periplasmatic, no gene assigned.
- L-serine [extracellular space] <=> L-serine [periplasm]. L-serine diffusion extracellular to periplasm, no gene assigned.
- H+ [periplasm] + L-serine [periplasm] <=> H+ [cytosol] + L-serine [cytosol]. L-serine reversible transport via proton symport, periplasmatic, no gene assigned.
- Siroheme [extracellular space] <=> Siroheme [periplasm]. Siroheme diffusion extracellular to periplasm, no gene assigned.
- ATP [cytosol] + H2O [cytosol] + Siroheme [periplasm] => ADP [cytosol] + H+ [cytosol] + phosphate [cytosol] + Siroheme [cytosol]. Siroheme transport via ABC system, periplasmatic, no gene assigned.
- sulfate [extracellular space] <=> sulfate [periplasm]. sulfate diffusion extracellular to periplasm, no gene assigned.
- H+ [periplasm] + sulfate [periplasm] <=> H+ [cytosol] + sulfate [cytosol]. sulfate transport in via proton symport, periplasmatic, no gene assigned.
- Spermidine [extracellular space] <=> Spermidine [periplasm]. Spermidine diffusion extracellular to periplasm, no gene assigned.
- ATP [cytosol] + H2O [cytosol] + Spermidine [periplasm] => ADP [cytosol] + H+ [cytosol] + phosphate [cytosol] + Spermidine [cytosol]. spermidine transport via ABC system, periplasmatic (EC 3.6.3.31), no gene assigned.
- Succinate [extracellular space] <=> Succinate [periplasm]. Succinate diffusion extracellular to periplasm, no gene assigned.
- H+ [periplasm] + Succinate [periplasm] <=> H+ [cytosol] + Succinate [cytosol]. succinate transport via proton symport, periplasmatic, no gene assigned.
- sulfoacetate [extracellular space] <=> sulfoacetate [periplasm]. sulfoacetate diffusion extracellular to periplasm, no gene assigned.
- ATP [cytosol] + H2O [cytosol] + sulfoacetate [periplasm] => ADP [cytosol] + H+ [cytosol] + phosphate [cytosol] + sulfoacetate [cytosol]. sulfoacetate transport via ABC system, periplasmatic, no gene assigned.
- Taurine [extracellular space] <=> Taurine [periplasm]. Taurine diffusion extracellular to periplasm, no gene assigned.
- ATP [cytosol] + H2O [cytosol] + Taurine [periplasm] => ADP [cytosol] + H+ [cytosol] + phosphate [cytosol] + Taurine [cytosol]. taurine transport via ABC system, periplasmatic (EC 3.6.3.36), no gene assigned.
- taurocholate [extracellular space] <=> taurocholate [periplasm]. Taurocholate diffusion extracellular to periplasm, no gene assigned.
- taurochenodeoxycholate [extracellular space] <=> taurochenodeoxycholate [periplasm]. taurochenodeoxycholate diffusion extracellular to periplasm, no gene assigned.
- Taurodeoxycholic acid [extracellular space] <=> Taurodeoxycholic acid [periplasm]. Taurodeoxycholic acid diffusion extracellular to periplasm, no gene assigned.
- Thymidine [extracellular space] <=> Thymidine [periplasm]. Thymidine diffusion extracellular to periplasm, no gene assigned.
- H+ [periplasm] + Thymidine [periplasm] <=> H+ [cytosol] + Thymidine [cytosol]. Thymidine Transport in via Proton Symport Reversible, periplasmatic, no gene assigned.
- Trimethylamine N-oxide [extracellular space] <=> Trimethylamine N-oxide [periplasm]. Trimethylamine N-oxide diffusion extracellular to periplasm, no gene assigned.
- trimethylamine [extracellular space] <=> trimethylamine [periplasm]. trimethylamine diffusion extracellular to periplasm, no gene assigned.
- L-tryptophan [extracellular space] <=> L-tryptophan [periplasm]. L-tryptophan diffusion extracellular to periplasm, no gene assigned.
- H+ [periplasm] + L-tryptophan [periplasm] <=> H+ [cytosol] + L-tryptophan [cytosol]. L-tryptophan reversible transport via proton symport, periplasmatic, no gene assigned.
- thiosulfate(2-) [extracellular space] <=> thiosulfate(2-) [periplasm]. thiosulfate(2-) diffusion extracellular to periplasm, no gene assigned.
- ATP [cytosol] + H2O [cytosol] + thiosulfate(2-) [periplasm] => ADP [cytosol] + H+ [cytosol] + phosphate [cytosol] + thiosulfate(2-) [cytosol]. thiosulfate transport via ABC system, periplasmatic (EC 3.6.3.25), no gene assigned.
- tetradecanoate (n-C14:0) [extracellular space] <=> tetradecanoate (n-C14:0) [periplasm]. tetradecanoate (n-C14:0) diffusion extracellular to periplasm, no gene assigned.
- H+ [periplasm] + tetradecanoate (n-C14:0) [periplasm] => H+ [cytosol] + tetradecanoate (n-C14:0) [cytosol]. Tetradecanoate transport via proton symport, periplasmatic, no gene assigned.
- L-tyrosine [extracellular space] <=> L-tyrosine [periplasm]. L-tyrosine diffusion extracellular to periplasm, no gene assigned.
- H+ [periplasm] + L-tyrosine [periplasm] <=> H+ [cytosol] + L-tyrosine [cytosol]. L-tyrosine reversible transport via proton symport, periplasmatic, no gene assigned.
- uracil [extracellular space] <=> uracil [periplasm]. uracil diffusion extracellular to periplasm, no gene assigned.
- H+ [periplasm] + uracil [periplasm] <=> H+ [cytosol] + uracil [cytosol]. uracil transport in via proton symport reversible, periplasmatic, no gene assigned.
- Urea [extracellular space] <=> Urea [periplasm]. Urea diffusion extracellular to periplasm, no gene assigned.
- Urea [periplasm] <=> Urea [cytosol]. Urea Transport via Facilitate Diffusion, periplasmatic, no gene assigned.
- L-valine [extracellular space] <=> L-valine [periplasm]. L-valine diffusion extracellular to periplasm, no gene assigned.
- ATP [cytosol] + H2O [cytosol] + L-valine [periplasm] => ADP [cytosol] + H+ [cytosol] + phosphate [cytosol] + L-valine [cytosol]. L-valine transport via ABC system, periplasmatic, no gene assigned.
- H+ [periplasm] + L-valine [periplasm] <=> H+ [cytosol] + L-valine [cytosol]. L-valine reversible transport via proton symport, periplasmatic, no gene assigned.
- aldehydo-D-xylose [extracellular space] <=> aldehydo-D-xylose [periplasm]. aldehydo-D-xylose diffusion extracellular to periplasm, no gene assigned.
- ATP [cytosol] + H2O [cytosol] + aldehydo-D-xylose [periplasm] => ADP [cytosol] + H+ [cytosol] + phosphate [cytosol] + aldehydo-D-xylose [cytosol]. D-xylose transport via ABC system, periplasmatic, no gene assigned.
- Zinc [extracellular space] <=> Zinc [periplasm]. Zinc diffusion extracellular to periplasm, no gene assigned.
- ATP [cytosol] + H2O [cytosol] + Zinc [periplasm] => ADP [cytosol] + H+ [cytosol] + phosphate [cytosol] + Zinc [cytosol]. zinc transport via ABC system, periplasmatic (EC 3.6.3.5), no gene assigned.

Subsystem: Transport, periplasmatic